HMR2 (ImNotaGit/MTA): Carnitine shuttle (endoplasmic reticular)
Organism: Homo sapiens
131 reactions and 7 genes.

- CoA + O-acetylcarnitine <-> acetyl-CoA + L-carnitine in the endoplasmic reticulum. HMR_2780 (EC 2.3.1.7), encoded by CRAT.
- L-carnitine [cytosol] + O-acetylcarnitine [endoplasmic reticulum] <-> L-carnitine [endoplasmic reticulum] + O-acetylcarnitine [cytosol]. HMR_2778, encoded by SLC22A5.
- L-carnitine [cytosol] + malonyl-carnitin [endoplasmic reticulum] <-> L-carnitine [endoplasmic reticulum] + malonyl-carnitin [cytosol]. HMR_2783, encoded by SLC25A20 or SLC25A29.
- CoA + malonyl-carnitin <-> L-carnitine + malonyl-CoA in the endoplasmic reticulum. HMR_2785 (EC 2.3.1.7), encoded by CRAT.
- dodecanoylcarnitine [endoplasmic reticulum] + L-carnitine [cytosol] <-> dodecanoylcarnitine [cytosol] + L-carnitine [endoplasmic reticulum]. HMR_2787, encoded by SLC22A5.
- CoA + dodecanoylcarnitine <-> lauroyl-CoA + L-carnitine in the endoplasmic reticulum. HMR_2788 (EC 2.3.1.7), encoded by CRAT.
- L-carnitine [cytosol] + tridecanoylcarnitine [endoplasmic reticulum] <-> L-carnitine [endoplasmic reticulum] + tridecanoylcarnitine [cytosol]. HMR_2789, encoded by SLC22A5.
- CoA + tridecanoylcarnitine <-> L-carnitine + tridecanoyl-CoA in the endoplasmic reticulum. HMR_2790 (EC 2.3.1.7), encoded by CRAT.
- L-carnitine [cytosol] + tetradecanoylcarnitine [endoplasmic reticulum] <-> L-carnitine [endoplasmic reticulum] + tetradecanoylcarnitine [cytosol]. HMR_2791, encoded by SLC22A5.
- CoA + tetradecanoylcarnitine <-> L-carnitine + myristoyl-CoA in the endoplasmic reticulum. HMR_2792 (EC 2.3.1.7), encoded by CRAT.
- L-carnitine [cytosol] + tetradecenoylcarnitine(5) [endoplasmic reticulum] <-> L-carnitine [endoplasmic reticulum] + tetradecenoylcarnitine(5) [cytosol]. HMR_2793, encoded by SLC22A5.
- (9E)-tetradecenoyl-CoA + L-carnitine <-> CoA + tetradecenoylcarnitine(5) in the endoplasmic reticulum. HMR_2794 (EC 2.3.1.7), encoded by CRAT.
- L-carnitine [cytosol] + tetradecenoylcarnitine(7) [endoplasmic reticulum] <-> L-carnitine [endoplasmic reticulum] + tetradecenoylcarnitine(7) [cytosol]. HMR_2795, encoded by SLC22A5.
- (7Z)-tetradecenoyl-CoA + L-carnitine <-> CoA + tetradecenoylcarnitine(7) in the endoplasmic reticulum. HMR_2796 (EC 2.3.1.7), encoded by CRAT.
- L-carnitine [cytosol] + tetradecenoylcarnitine(9) [endoplasmic reticulum] <-> L-carnitine [endoplasmic reticulum] + tetradecenoylcarnitine(9) [cytosol]. HMR_2797, encoded by SLC22A5.
- 5-tetradecenoyl-CoA + L-carnitine <-> CoA + tetradecenoylcarnitine(9) in the endoplasmic reticulum. HMR_2798 (EC 2.3.1.7), encoded by CRAT.
- L-carnitine [cytosol] + pentadecanoylcarnitine [endoplasmic reticulum] <-> L-carnitine [endoplasmic reticulum] + pentadecanoylcarnitine [cytosol]. HMR_2799, encoded by SLC22A5.
- CoA + pentadecanoylcarnitine <-> L-carnitine + pentadecanoyl-CoA in the endoplasmic reticulum. HMR_2800 (EC 2.3.1.7), encoded by CRAT.
- L-carnitine [cytosol] + L-palmitoylcarnitine [endoplasmic reticulum] <-> L-carnitine [endoplasmic reticulum] + L-palmitoylcarnitine [cytosol]. HMR_2801, encoded by SLC22A5.
- CoA + L-palmitoylcarnitine <-> L-carnitine + palmitoyl-CoA in the endoplasmic reticulum. HMR_2803 (EC 2.3.1.7), encoded by CRAT.
- hexadecenoylcarnitine(9) [endoplasmic reticulum] + L-carnitine [cytosol] <-> hexadecenoylcarnitine(9) [cytosol] + L-carnitine [endoplasmic reticulum]. HMR_2805, encoded by SLC22A5.
- 7-hexadecenoyl-CoA + L-carnitine <-> CoA + hexadecenoylcarnitine(9) in the endoplasmic reticulum. HMR_2806 (EC 2.3.1.7), encoded by CRAT.
- L-carnitine [cytosol] + palmitoleoyl-carnitine [endoplasmic reticulum] <-> L-carnitine [endoplasmic reticulum] + palmitoleoyl-carnitine [cytosol]. HMR_2807, encoded by SLC22A5.
- CoA + palmitoleoyl-carnitine <-> L-carnitine + palmitoleoyl-CoA in the endoplasmic reticulum. HMR_2809 (EC 2.3.1.7), encoded by CRAT.
- heptadecanoylcarnitine [endoplasmic reticulum] + L-carnitine [cytosol] <-> heptadecanoylcarnitine [cytosol] + L-carnitine [endoplasmic reticulum]. HMR_2811, encoded by SLC22A5.
- CoA + heptadecanoylcarnitine <-> heptadecanoyl-CoA + L-carnitine in the endoplasmic reticulum. HMR_2812 (EC 2.3.1.7), encoded by CRAT.
- heptadecenoylcarnitine(7) [endoplasmic reticulum] + L-carnitine [cytosol] <-> heptadecenoylcarnitine(7) [cytosol] + L-carnitine [endoplasmic reticulum]. HMR_2813, encoded by SLC22A5.
- (10Z)-heptadecenoyl-CoA + L-carnitine <-> CoA + heptadecenoylcarnitine(7) in the endoplasmic reticulum. HMR_2814 (EC 2.3.1.7), encoded by CRAT.
- heptadecenoylcarnitine(8) [endoplasmic reticulum] + L-carnitine [cytosol] <-> heptadecenoylcarnitine(8) [cytosol] + L-carnitine [endoplasmic reticulum]. HMR_2815, encoded by SLC22A5.
- 9-heptadecenoyl-CoA + L-carnitine <-> CoA + heptadecenoylcarnitine(8) in the endoplasmic reticulum. HMR_2816 (EC 2.3.1.7), encoded by CRAT.
- L-carnitine [cytosol] + stearoylcarnitine [endoplasmic reticulum] <-> L-carnitine [endoplasmic reticulum] + stearoylcarnitine [cytosol]. HMR 2817, encoded by SLC22A5.
- CoA + stearoylcarnitine <-> L-carnitine + stearoyl-CoA in the endoplasmic reticulum. Carnitine O-Acetyltransferase (EC 2.3.1.7), encoded by CRAT.
- L-carnitine [cytosol] + octadecenoylcarnitine(5) [endoplasmic reticulum] <-> L-carnitine [endoplasmic reticulum] + octadecenoylcarnitine(5) [cytosol]. HMR 2821, encoded by SLC22A5.
- (13Z)-octadecenoyl-CoA + L-carnitine <-> CoA + octadecenoylcarnitine(5) in the endoplasmic reticulum. HMR_2822 (EC 2.3.1.7), encoded by CRAT.
- L-carnitine [cytosol] + octadecenoylcarnitine(7) [endoplasmic reticulum] <-> L-carnitine [endoplasmic reticulum] + octadecenoylcarnitine(7) [cytosol]. HMR_2823, encoded by SLC22A5.
- CoA + octadecenoylcarnitine(7) <-> cis-vaccenoyl-CoA + L-carnitine in the endoplasmic reticulum. HMR_2824 (EC 2.3.1.7), encoded by CRAT.
- L-carnitine [endoplasmic reticulum] + L-oleoylcarnitine [cytosol] -> L-carnitine [cytosol] + L-oleoylcarnitine [endoplasmic reticulum]. HMR_2825, encoded by SLC22A5.
- L-carnitine [cytosol] + octadecenoylcarnitine(11) [endoplasmic reticulum] <-> L-carnitine [endoplasmic reticulum] + octadecenoylcarnitine(11) [cytosol]. HMR_2831, encoded by SLC22A5.
- CoA + L-oleoylcarnitine <-> L-carnitine + oleoyl-CoA in the endoplasmic reticulum. Carnitine O-Acetyltransferase (EC 2.3.1.7), encoded by CRAT.
- (9E)-octadecenoylcarnitine [cytosol] + L-carnitine [endoplasmic reticulum] -> (9E)-octadecenoylcarnitine [endoplasmic reticulum] + L-carnitine [cytosol]. HMR_2829, encoded by SLC22A5.
- (9E)-octadecenoylcarnitine + CoA -> (9E)-octadecenoyl-CoA + L-carnitine in the endoplasmic reticulum. HMR_2830 (EC 2.3.1.7), encoded by CRAT.
- (7Z)-octadecenoyl-CoA + L-carnitine <-> CoA + octadecenoylcarnitine(11) in the endoplasmic reticulum. HMR_2832 (EC 2.3.1.7), encoded by CRAT.
- (6Z,9Z)-octadecadienoylcarnitine [cytosol] + L-carnitine [endoplasmic reticulum] -> (6Z,9Z)-octadecadienoylcarnitine [endoplasmic reticulum] + L-carnitine [cytosol]. HMR_2833, encoded by SLC22A5.
- (6Z,9Z)-octadecadienoylcarnitine + CoA -> (6Z,9Z)-octadecadienoyl-CoA + L-carnitine in the endoplasmic reticulum. HMR_2834 (EC 2.3.1.7), encoded by CRAT.
- L-carnitine [cytosol] + nonadecanoylcarnitine [endoplasmic reticulum] <-> L-carnitine [endoplasmic reticulum] + nonadecanoylcarnitine [cytosol]. HMR_2835, encoded by SLC22A5.
- CoA + nonadecanoylcarnitine <-> L-carnitine + nonadecanoyl-CoA in the endoplasmic reticulum. HMR_2836 (EC 2.3.1.7), encoded by CRAT.
- eicosanoylcarnitine [endoplasmic reticulum] + L-carnitine [cytosol] <-> eicosanoylcarnitine [cytosol] + L-carnitine [endoplasmic reticulum]. HMR_2837, encoded by SLC22A5.
- CoA + eicosanoylcarnitine <-> eicosanoyl-CoA + L-carnitine in the endoplasmic reticulum. HMR_2838 (EC 2.3.1.7), encoded by CRAT.
- eicosenoylcarnitine(9) [endoplasmic reticulum] + L-carnitine [cytosol] <-> eicosenoylcarnitine(9) [cytosol] + L-carnitine [endoplasmic reticulum]. HMR_2839, encoded by SLC22A5.
- (11Z)-eicosenoyl-CoA + L-carnitine <-> CoA + eicosenoylcarnitine(9) in the endoplasmic reticulum. HMR_2840 (EC 2.3.1.7), encoded by CRAT.
- eicosenoylcarnitine(11) [endoplasmic reticulum] + L-carnitine [cytosol] <-> eicosenoylcarnitine(11) [cytosol] + L-carnitine [endoplasmic reticulum]. HMR_2841, encoded by SLC22A5.
- 9-eicosenoyl-CoA + L-carnitine <-> CoA + eicosenoylcarnitine(11) in the endoplasmic reticulum. HMR_2842 (EC 2.3.1.7), encoded by CRAT.
- eicosenoylcarnitine(7) [endoplasmic reticulum] + L-carnitine [cytosol] <-> eicosenoylcarnitine(7) [cytosol] + L-carnitine [endoplasmic reticulum]. HMR_2843, encoded by SLC22A5.
- (13Z)-eicosenoyl-CoA + L-carnitine <-> CoA + eicosenoylcarnitine(7) in the endoplasmic reticulum. HMR_2844 (EC 2.3.1.7), encoded by CRAT.
- (8Z,11Z)-eicosadienoylcarnitine [cytosol] + L-carnitine [endoplasmic reticulum] <-> (8Z,11Z)-eicosadienoylcarnitine [endoplasmic reticulum] + L-carnitine [cytosol]. HMR_2845, encoded by SLC22A5.
- (8Z,11Z)-eicosadienoyl-CoA + L-carnitine <-> (8Z,11Z)-eicosadienoylcarnitine + CoA in the endoplasmic reticulum. HMR_2846 (EC 2.3.1.7), encoded by CRAT.
- (5Z,8Z,11Z)-eicosatrienoylcarnitine [cytosol] + L-carnitine [endoplasmic reticulum] <-> (5Z,8Z,11Z)-eicosatrienoylcarnitine [endoplasmic reticulum] + L-carnitine [cytosol]. HMR_2847, encoded by SLC22A5.
- (5Z,8Z,11Z)-eicosatrienoyl-CoA + L-carnitine <-> (5Z,8Z,11Z)-eicosatrienoylcarnitine + CoA in the endoplasmic reticulum. HMR_2848 (EC 2.3.1.7), encoded by CRAT.
- heneicosanoylcarnitine [endoplasmic reticulum] + L-carnitine [cytosol] <-> heneicosanoylcarnitine [cytosol] + L-carnitine [endoplasmic reticulum]. HMR_2849, encoded by SLC22A5.
- CoA + heneicosanoylcarnitine <-> heneicosanoyl-CoA + L-carnitine in the endoplasmic reticulum. HMR_2850 (EC 2.3.1.7), encoded by CRAT.
- docosanoylcarnitine [endoplasmic reticulum] + L-carnitine [cytosol] <-> docosanoylcarnitine [cytosol] + L-carnitine [endoplasmic reticulum]. HMR 2851, encoded by SLC22A5.
- CoA + docosanoylcarnitine <-> docosanoyl-CoA + L-carnitine in the endoplasmic reticulum. Carnitine O-Acetyltransferase (EC 2.3.1.7), encoded by CRAT.
- docosenoylcarnitine [endoplasmic reticulum] + L-carnitine [cytosol] <-> docosenoylcarnitine [cytosol] + L-carnitine [endoplasmic reticulum]. HMR_2853, encoded by SLC22A5.
- (13Z)-docosenoyl-CoA + L-carnitine <-> CoA + docosenoylcarnitine in the endoplasmic reticulum. HMR_2854 (EC 2.3.1.7), encoded by CRAT.
- docosenoylcarnitine(11) [endoplasmic reticulum] + L-carnitine [cytosol] <-> docosenoylcarnitine(11) [cytosol] + L-carnitine [endoplasmic reticulum]. HMR_2855, encoded by SLC22A5.
- (11Z)-docosenoyl-CoA + L-carnitine <-> CoA + docosenoylcarnitine(11) in the endoplasmic reticulum. HMR_2856 (EC 2.3.1.7), encoded by CRAT.
- L-carnitine [cytosol] + octadecatrienoylcarnitine [endoplasmic reticulum] <-> L-carnitine [endoplasmic reticulum] + octadecatrienoylcarnitine [cytosol]. HMR 2857, encoded by SLC22A5.
- CoA + octadecatrienoylcarnitine <-> L-carnitine + linolenoyl-CoA in the endoplasmic reticulum. Carnitine O-Acetyltransferase (EC 2.3.1.7), encoded by CRAT.
- (6Z,9Z,12Z,15Z)-octadecatetraenoylcarnitine [cytosol] + L-carnitine [endoplasmic reticulum] <-> (6Z,9Z,12Z,15Z)-octadecatetraenoylcarnitine [endoplasmic reticulum] + L-carnitine [cytosol]. HMR 2861, encoded by SLC22A5.
- (6Z,9Z,12Z,15Z)-octadecatetraenoyl-CoA + L-carnitine <-> (6Z,9Z,12Z,15Z)-octadecatetraenoylcarnitine + CoA in the endoplasmic reticulum. Carnitine O-Acetyltransferase (EC 2.3.1.7), encoded by CRAT.
- (8Z,11Z,14Z,17Z)-eicosatetraenoylcarnitine [cytosol] + L-carnitine [endoplasmic reticulum] <-> (8Z,11Z,14Z,17Z)-eicosatetraenoylcarnitine [endoplasmic reticulum] + L-carnitine [cytosol]. HMR_2863, encoded by SLC22A5.
- (8Z,11Z,14Z,17Z)-eicosatetraenoyl-CoA + L-carnitine <-> (8Z,11Z,14Z,17Z)-eicosatetraenoylcarnitine + CoA in the endoplasmic reticulum. HMR_2864 (EC 2.3.1.7), encoded by CRAT.
- (5Z,8Z,11Z,14Z,17Z)-eicosapentaenoylcarnitine [cytosol] + L-carnitine [endoplasmic reticulum] <-> (5Z,8Z,11Z,14Z,17Z)-eicosapentaenoylcarnitine [endoplasmic reticulum] + L-carnitine [cytosol]. HMR 2865, encoded by SLC22A5.
- (5Z,8Z,11Z,14Z,17Z)-eicosapentaenoyl-CoA + L-carnitine <-> (5Z,8Z,11Z,14Z,17Z)-eicosapentaenoylcarnitine + CoA in the endoplasmic reticulum. Carnitine O-Acetyltransferase (EC 2.3.1.7), encoded by CRAT.
- (7Z,10Z,13Z,16Z,19Z)-docosapentaenoylcarnitine [cytosol] + L-carnitine [endoplasmic reticulum] <-> (7Z,10Z,13Z,16Z,19Z)-docosapentaenoylcarnitine [endoplasmic reticulum] + L-carnitine [cytosol]. HMR_2867, encoded by SLC22A5.
- (7Z,10Z,13Z,16Z,19Z)-docosapentaenoyl-CoA + L-carnitine <-> (7Z,10Z,13Z,16Z,19Z)-docosapentaenoylcarnitine + CoA in the endoplasmic reticulum. HMR_2868 (EC 2.3.1.7), encoded by CRAT.
- docosahexaenoylcarnitine [endoplasmic reticulum] + L-carnitine [cytosol] <-> docosahexaenoylcarnitine [cytosol] + L-carnitine [endoplasmic reticulum]. HMR_2869, encoded by SLC22A5.
- (4Z,7Z,10Z,13Z,16Z,19Z)-docosahexaenoyl-CoA + L-carnitine <-> CoA + docosahexaenoylcarnitine in the endoplasmic reticulum. HMR_2870 (EC 2.3.1.7), encoded by CRAT.
- (11Z,14Z,17Z)-eicosatrienoylcarnitine [cytosol] + L-carnitine [endoplasmic reticulum] <-> (11Z,14Z,17Z)-eicosatrienoylcarnitine [endoplasmic reticulum] + L-carnitine [cytosol]. HMR_2871, encoded by SLC22A5.
- (11Z,14Z,17Z)-eicosatrienoyl-CoA + L-carnitine <-> (11Z,14Z,17Z)-eicosatrienoylcarnitine + CoA in the endoplasmic reticulum. HMR_2872 (EC 2.3.1.7), encoded by CRAT.
- 13,16,19-docosatrienoylcarnitine [cytosol] + L-carnitine [endoplasmic reticulum] <-> 13,16,19-docosatrienoylcarnitine [endoplasmic reticulum] + L-carnitine [cytosol]. HMR_2873, encoded by SLC22A5.
- 13,16,19-docosatrienoyl-CoA + L-carnitine <-> 13,16,19-docosatrienoylcarnitine + CoA in the endoplasmic reticulum. HMR_2874 (EC 2.3.1.7), encoded by CRAT.
- 10,13,16,19-docosatetraenoylcarnitine [cytosol] + L-carnitine [endoplasmic reticulum] <-> 10,13,16,19-docosatetraenoylcarnitine [endoplasmic reticulum] + L-carnitine [cytosol]. HMR_2875, encoded by SLC22A5.
- 10,13,16,19-docosatetraenoyl-CoA + L-carnitine <-> 10,13,16,19-docosatetraenoylcarnitine + CoA in the endoplasmic reticulum. HMR_2876 (EC 2.3.1.7), encoded by CRAT.
- 12,15,18,21-tetracosatetraenoylcarnitine [cytosol] + L-carnitine [endoplasmic reticulum] <-> 12,15,18,21-tetracosatetraenoylcarnitine [endoplasmic reticulum] + L-carnitine [cytosol]. HMR_2878, encoded by SLC22A5.
- 12,15,18,21-tetracosatetraenoyl-CoA + L-carnitine <-> 12,15,18,21-tetracosatetraenoylcarnitine + CoA in the endoplasmic reticulum. HMR_2879 (EC 2.3.1.7), encoded by CRAT.
- L-carnitine [cytosol] + linoleic-carnitine [endoplasmic reticulum] <-> L-carnitine [endoplasmic reticulum] + linoleic-carnitine [cytosol]. HMR_2880, encoded by SLC22A5.
- CoA + linoleic-carnitine <-> L-carnitine + linoleoyl-CoA in the endoplasmic reticulum. HMR_2882 (EC 2.3.1.7), encoded by CRAT.
- gamma-linolenoylcarnitine [endoplasmic reticulum] + L-carnitine [cytosol] <-> gamma-linolenoylcarnitine [cytosol] + L-carnitine [endoplasmic reticulum]. HMR 2884, encoded by SLC22A5.
- CoA + gamma-linolenoylcarnitine <-> gamma-linolenoyl-CoA + L-carnitine in the endoplasmic reticulum. Carnitine O-Acetyltransferase (EC 2.3.1.7), encoded by CRAT.
- eicosatrienoylcarnitine [endoplasmic reticulum] + L-carnitine [cytosol] <-> eicosatrienoylcarnitine [cytosol] + L-carnitine [endoplasmic reticulum]. HMR 2888, encoded by SLC22A5.
- CoA + eicosatrienoylcarnitine <-> dihomo-gamma-linolenoyl-CoA + L-carnitine in the endoplasmic reticulum. Carnitine O-Acetyltransferase (EC 2.3.1.7), encoded by CRAT.
- arachidonyl-carnitine [endoplasmic reticulum] + L-carnitine [cytosol] <-> arachidonyl-carnitine [cytosol] + L-carnitine [endoplasmic reticulum]. HMR_2892, encoded by SLC22A5.
- arachidonyl-carnitine + CoA <-> arachidonyl-CoA + L-carnitine in the endoplasmic reticulum. HMR_2894 (EC 2.3.1.7), encoded by CRAT.
- L-carnitine [cytosol] + ocosatetraenoylcarnitine [endoplasmic reticulum] <-> L-carnitine [endoplasmic reticulum] + ocosatetraenoylcarnitine [cytosol]. HMR_2896, encoded by SLC22A5.
- (7Z,10Z,13Z,16Z)-docosatetraenoyl-CoA + L-carnitine <-> CoA + ocosatetraenoylcarnitine in the endoplasmic reticulum. HMR_2897 (EC 2.3.1.7), encoded by CRAT.
- (4Z,7Z,10Z,13Z,16Z)-docosapentaenoylcarnitine [cytosol] + L-carnitine [endoplasmic reticulum] <-> (4Z,7Z,10Z,13Z,16Z)-docosapentaenoylcarnitine [endoplasmic reticulum] + L-carnitine [cytosol]. HMR_2898, encoded by SLC22A5.
- (4Z,7Z,10Z,13Z,16Z)-docosapentaenoyl-CoA + L-carnitine <-> (4Z,7Z,10Z,13Z,16Z)-docosapentaenoylcarnitine + CoA in the endoplasmic reticulum. HMR_2899 (EC 2.3.1.7), encoded by CRAT.
- eicosadienoylcarnitine [endoplasmic reticulum] + L-carnitine [cytosol] <-> eicosadienoylcarnitine [cytosol] + L-carnitine [endoplasmic reticulum]. HMR_2900, encoded by SLC22A5.
- (11Z,14Z)-eicosadienoyl-CoA + L-carnitine <-> CoA + eicosadienoylcarnitine in the endoplasmic reticulum. HMR_2901 (EC 2.3.1.7), encoded by CRAT.
- (13Z,16Z)-docosadienoylcarnitine [cytosol] + L-carnitine [endoplasmic reticulum] <-> (13Z,16Z)-docosadienoylcarnitine [endoplasmic reticulum] + L-carnitine [cytosol]. HMR_2902, encoded by SLC22A5.
- (13Z,16Z)-docosadienoyl-CoA + L-carnitine <-> (13Z,16Z)-docosadienoylcarnitine + CoA in the endoplasmic reticulum. HMR_2903 (EC 2.3.1.7), encoded by CRAT.
- 10,13,16-docosatrienoylcarnitine [cytosol] + L-carnitine [endoplasmic reticulum] <-> 10,13,16-docosatrienoylcarnitine [endoplasmic reticulum] + L-carnitine [cytosol]. HMR_2904, encoded by SLC22A5.
- 10,13,16-docosatrienoyl-CoA + L-carnitine <-> 10,13,16-docosatrienoylcarnitine + CoA in the endoplasmic reticulum. HMR_2905 (EC 2.3.1.7), encoded by CRAT.
- CoA + tricosanoylcarnitine <-> L-carnitine + tricosanoyl-CoA in the cytosol. HMR_2906 (EC 2.3.1.21), encoded by CPT1A or CPT1C or CPT1B.
- L-carnitine [cytosol] + tricosanoylcarnitine [endoplasmic reticulum] <-> L-carnitine [endoplasmic reticulum] + tricosanoylcarnitine [cytosol]. HMR_2907, encoded by SLC22A5.
- CoA + tricosanoylcarnitine <-> L-carnitine + tricosanoyl-CoA in the endoplasmic reticulum. HMR_2908 (EC 2.3.1.7), encoded by CRAT.
- L-carnitine [cytosol] + tetracosanoylcarnitine [endoplasmic reticulum] <-> L-carnitine [endoplasmic reticulum] + tetracosanoylcarnitine [cytosol]. HMR_2910, encoded by SLC22A5.
- CoA + tetracosanoylcarnitine <-> L-carnitine + tetracosanoyl-CoA in the endoplasmic reticulum. HMR_2911 (EC 2.3.1.7), encoded by CRAT.
- (15Z)-tetracosenoylcarnitine [cytosol] + L-carnitine [endoplasmic reticulum] <-> (15Z)-tetracosenoylcarnitine [endoplasmic reticulum] + L-carnitine [cytosol]. HMR_2913, encoded by SLC22A5.
- (15Z)-tetracosenoyl-CoA + L-carnitine <-> (15Z)-tetracosenoylcarnitine + CoA in the endoplasmic reticulum. HMR_2914 (EC 2.3.1.7), encoded by CRAT.
- CoA + tetracosanoylcarnitine <-> L-carnitine + tetracosanoyl-CoA in the cytosol. HMR_2909 (EC 2.3.1.21), encoded by CPT1A or CPT1C or CPT1B.
- (15Z)-tetracosenoyl-CoA + L-carnitine <-> (15Z)-tetracosenoylcarnitine + CoA in the cytosol. HMR_2912 (EC 2.3.1.21), encoded by CPT1A or CPT1C or CPT1B.
- CoA + hexacosanoylcarnitine <-> hexacosanoyl-CoA + L-carnitine in the cytosol. HMR_2915 (EC 2.3.1.21), encoded by CPT1A or CPT1C or CPT1B.
- hexacosanoylcarnitine [endoplasmic reticulum] + L-carnitine [cytosol] <-> hexacosanoylcarnitine [cytosol] + L-carnitine [endoplasmic reticulum]. HMR_2916, encoded by SLC22A5.
- CoA + hexacosanoylcarnitine <-> hexacosanoyl-CoA + L-carnitine in the endoplasmic reticulum. HMR_2917 (EC 2.3.1.7), encoded by CRAT.
- hexacosenoylcarnitine [endoplasmic reticulum] + L-carnitine [cytosol] <-> hexacosenoylcarnitine [cytosol] + L-carnitine [endoplasmic reticulum]. HMR_2919, encoded by SLC22A5.
- CoA + hexacosenoylcarnitine <-> hexacosenoyl-CoA + L-carnitine in the cytosol. HMR_2918 (EC 2.3.1.21), encoded by CPT1A or CPT1C or CPT1B.
- (9Z,12Z,15Z,18Z,21Z)-tetracosapentaenoyl-CoA + L-carnitine <-> (9Z,12Z,15Z,18Z,21Z)-tetracosapentaenoylcarnitine + CoA in the cytosol. HMR_2921 (EC 2.3.1.21), encoded by CPT1A or CPT1C or CPT1B.
- (9Z,12Z,15Z,18Z,21Z)-tetracosapentaenoylcarnitine [cytosol] + L-carnitine [endoplasmic reticulum] <-> (9Z,12Z,15Z,18Z,21Z)-tetracosapentaenoylcarnitine [endoplasmic reticulum] + L-carnitine [cytosol]. HMR_2922, encoded by SLC22A5.
- (9Z,12Z,15Z,18Z,21Z)-tetracosapentaenoyl-CoA + L-carnitine <-> (9Z,12Z,15Z,18Z,21Z)-tetracosapentaenoylcarnitine + CoA in the endoplasmic reticulum. HMR_2923 (EC 2.3.1.7), encoded by CRAT.
- (9Z,12Z,15Z,18Z)-tetracosatetraenoyl-CoA + L-carnitine <-> (9Z,12Z,15Z,18Z)-tetracosatetraenoylcarnitine + CoA in the cytosol. HMR_2924 (EC 2.3.1.21), encoded by CPT1A or CPT1C or CPT1B.
- (9Z,12Z,15Z,18Z)-tetracosatetraenoylcarnitine [cytosol] + L-carnitine [endoplasmic reticulum] <-> (9Z,12Z,15Z,18Z)-tetracosatetraenoylcarnitine [endoplasmic reticulum] + L-carnitine [cytosol]. HMR_2925, encoded by SLC22A5.
- (9Z,12Z,15Z,18Z)-tetracosatetraenoyl-CoA + L-carnitine <-> (9Z,12Z,15Z,18Z)-tetracosatetraenoylcarnitine + CoA in the endoplasmic reticulum. HMR_2926 (EC 2.3.1.7), encoded by CRAT.
- (6Z,9Z,12Z,15Z,18Z)-tetracosapentaenoyl-CoA + L-carnitine <-> (6Z,9Z,12Z,15Z,18Z)-tetracosapentaenoylcarnitine + CoA in the cytosol. HMR_2927 (EC 2.3.1.21), encoded by CPT1A or CPT1C or CPT1B.
- (6Z,9Z,12Z,15Z,18Z)-tetracosapentaenoylcarnitine [cytosol] + L-carnitine [endoplasmic reticulum] <-> (6Z,9Z,12Z,15Z,18Z)-tetracosapentaenoylcarnitine [endoplasmic reticulum] + L-carnitine [cytosol]. HMR_2928, encoded by SLC22A5.
- (6Z,9Z,12Z,15Z,18Z)-tetracosapentaenoyl-CoA + L-carnitine <-> (6Z,9Z,12Z,15Z,18Z)-tetracosapentaenoylcarnitine + CoA in the endoplasmic reticulum. HMR_2929 (EC 2.3.1.7), encoded by CRAT.
- (6Z,9Z,12Z,15Z,18Z,21Z)-tetracosahexaenoyl-CoA + L-carnitine <-> (6Z,9Z,12Z,15Z,18Z,21Z)-tetracosahexaenoylcarnitine + CoA in the cytosol. HMR_2930 (EC 2.3.1.21), encoded by CPT1A or CPT1C or CPT1B.
- (6Z,9Z,12Z,15Z,18Z,21Z)-tetracosahexaenoylcarnitine [cytosol] + L-carnitine [endoplasmic reticulum] <-> (6Z,9Z,12Z,15Z,18Z,21Z)-tetracosahexaenoylcarnitine [endoplasmic reticulum] + L-carnitine [cytosol]. HMR_2931, encoded by SLC22A5.
- (6Z,9Z,12Z,15Z,18Z,21Z)-tetracosahexaenoyl-CoA + L-carnitine <-> (6Z,9Z,12Z,15Z,18Z,21Z)-tetracosahexaenoylcarnitine + CoA in the endoplasmic reticulum. HMR_2932 (EC 2.3.1.7), encoded by CRAT.
- CoA + hexacosenoylcarnitine <-> hexacosenoyl-CoA + L-carnitine in the endoplasmic reticulum. HMR_2920 (EC 2.3.1.7), encoded by CRAT.